One subsystem of AGORA2 Lactobacillus salivarius CECT 5713, a genome-scale metabolic model of Lactobacillus salivarius CECT 5713, version 2.01: 4 reactions and 4 genes.
Reactions are grouped by the subsystem they have in other AGORA2 strains.

- N-Formimidoyl-L-glutamate + H2O + H+ => Formamide + L-glutamate in the cytoplasm. formimidoylglutamase (EC 3.5.3.8), encoded by HN6_RS03695. MetaNetX MNXR33152.
- D-erythro-1-(Imidazol-4-yl)glycerol 3-phosphate => H2O + 3-(Imidazol-4-yl)-2-oxopropyl phosphate in the cytoplasm. imidazoleglycerol-phosphate dehydratase (EC 4.2.1.19), encoded by HN6_RS00140. MetaNetX MNXR3090.
- H2O + Indole-3-acetamide => indole-3-acetate + Ammonium in the cytoplasm. iad[c] amidohydrolase (EC 3.5.1.4), encoded by HN6_RS10790. MetaNetX MNXR81679.
- H2O + N-Formyl-L-aspartate <=> L-aspartate + Formate in the cytoplasm. N-Formyl-L-aspartate amidohydrolase, encoded by HN6_RS08010.

Genes: HN6_RS03695, HN6_RS00140, HN6_RS10790, HN6_RS08010

Subsystem: Histidine metabolism